Phenylalanine metabolism in Fusobacterium vincentii ChDC F8
Subsystem of 1307427.5 (emmamglass/Bacterial_Pathogens_GENRE_Database), a genome-scale metabolic model of Fusobacterium vincentii ChDC F8. It holds 11 reactions and 14 genes.
The model file names no subsystems; reactions are grouped by the subsystem or pathway that their identifiers have in BiGG, VMH, KEGG or MetaCyc, so a group may be only a fragment of its pathway.
Identifiers like fnc:HMPREF0946_00481 are KEGG genes, often of other species, which seem to stand in for this genome's matching genes.

1. 3-Hydroxyadipyl-Coa Dehydrogenase (rxn37809_c), EC 1.1.1.157, 1.1.1.35
   (3S)-3-Hydroxyadipyl-CoA + NAD <-> 3-Oxoadipyl-CoA + NADH + H+  (cytosol)
   Genes: fnc:HMPREF0946_00481

2. Phenylalanine Transaminase (rxn38254_c), EC 2.6.1.1, 2.6.1.5, 2.6.1.57
   L-Glutamate + Phenylpyruvate <-> 2-Oxoglutarate + L-Phenylalanine  (cytosol)
   Genes: fnc:HMPREF0946_00599 or fnc:HMPREF0946_00904

3. Acetaldehyde Dehydrogenase (Acetylating) (rxn32711_c), EC 1.2.1.10
   NAD + CoA + Acetaldehyde <-> NADH + Acetyl-CoA + H+  (cytosol)
   Genes: cno:NT01CX_0488

4. Caffeoyl-CoA O-methyltransferase (rxn33688_c), EC 2.1.1.104
   Caffeoyl-CoA + S-Adenosyl-L-methionine <-> Feruloyl-CoA + S-Adenosyl-homocysteine + H+  (cytosol)
   Genes: fnu:FN0314

5. N-Benzoylglycine amidohydrolase (rxn01037_c), EC 3.5.1.32
   Hippurate + H2O <-> Benzoate + Glycine  (cytosol)
   Genes: avi:Avi_4372 or elr:ECO55CA74_22900

6. 2-hydroxy-6-ketononotrienedioate hydrolase (rxn04604_c), EC 3.7.1.-, 3.7.1.14
   2-Hydroxy-6-ketononatrienedioate + H2O -> Oxopent-4-enoate + H+ + Fumarate  (cytosol)
   Genes: este:HNV03_09340

7. 2-Hydroxy-6-Oxonona-2,4-Diene-1,9-Dioate Succinylhydrolase (rxn01895_c), EC 3.7.1.-, 3.7.1.14
   2-Hydroxy-6-oxonona-2,4-diene-1,9-dioate + H2O -> Succinate + H+ + Oxopent-4-enoate  (cytosol)
   Genes: este:HNV03_09340

8. 2-phenylacetamide amidohydrolase (rxn32389_c), EC 3.5.1.4
   2-Phenylacetamide + H2O + H+ <-> NH3 + PACT  (cytosol)
   Genes: vei:Veis_0353 or lagg:B0E33_10030

9. Phenylacetate-Coa Ligase (rxn30045_c), EC 6.2.1.30
   PACT + ATP + CoA -> Phenylacetyl-CoA + PPi + AMP + 2 H+  (cytosol)
   Genes: dba:Dbac_1405 or dov:DSCO28_35770 or hau:Haur_0374

10. trans-Cinnamate,NADH:oxygen oxidoreductase (2,3-hydroxylating) (rxn04598_c), EC 1.14.12.19
   (E)-Cinnamate + NADH + O2 + H+ -> cis-3-(3-Carboxyethenyl)-3,5-cyclohexadiene-1,2-diol + NAD  (cytosol)
   Genes: aman:B6F84_00775

11. 3-phenylpropanoate,NADH:oxygen oxidoreductase (2,3-hydroxylating) (rxn04597_c), EC 1.14.12.19
   Phenylpropanoate + NADH + O2 + H+ -> cis-3-(3-carboxyethyl)-3,5-cyclohexadiene-1,2-diol + NAD  (cytosol)
   Genes: aman:B6F84_00775

Genes: dba:Dbac_1405, dov:DSCO28_35770, hau:Haur_0374, fnc:HMPREF0946_00481, fnc:HMPREF0946_00599, fnc:HMPREF0946_00904, cno:NT01CX_0488, fnu:FN0314, avi:Avi_4372, elr:ECO55CA74_22900, este:HNV03_09340, vei:Veis_0353, lagg:B0E33_10030, aman:B6F84_00775